Lactobacillus agilis strain UMNLA5 (Tjmoutinho/Lactobacillus): Fructose and mannose metabolism
Organism: Ligilactobacillus agilis
8 reactions and 8 genes.
The model file names no subsystems; reactions are grouped by the subsystem or pathway that their identifiers have in BiGG, VMH, KEGG or MetaCyc, so a group may be only a fragment of its pathway.

1. D-sorbitol-6-phosphate:NAD 2-oxidoreductase (rxn03886_c), EC 1.1.1.140
   NAD + Sorbitol 6-phosphate <=> NADH + H+ + D-fructose-6-phosphate  (cytosol)
   Genes: 1601_._16_._peg_._2145 or 1601_._16_._peg_._2145

2. ATP:6-deoxy-L-galactose 1-phosphotransferase (rxn02262_c), EC 2.7.1.52
   ATP + L-Fucose <=> ADP + H+ + L-Fucose 1-phosphate  (cytosol)
   Genes: 1601_._16_._peg_._776

3. ATP:D-fructose 1-phosphotransferase (rxn00627_c), EC 2.7.1.3
   ATP + D-Fructose <=> ADP + H+ + D-fructose-1-phosphate  (cytosol)
   Genes: 1601_._16_._peg_._1749

4. ATP:D-fructose-1-phosphate 6-phosphotransferase (rxn01492_c), EC 2.7.1.56
   ATP + D-fructose-1-phosphate <=> ADP + H+ + D-fructose-1,6-bisphosphate  (cytosol)
   Genes: 1601_._16_._peg_._776 or 1601_._16_._peg_._1368

5. D-Fructose 1-phosphate D-glyceraldehyde-3-phosphate-lyase (rxn01870_c), EC 4.1.2.13
   D-fructose-1-phosphate <=> Glycerone-phosphate + D-Glyceraldehyde  (cytosol)
   Genes: 1601_._16_._peg_._1162

6. L-Rhamnulose-1-phosphate lactaldehyde-lyase (rxn01621_c), EC 4.1.2.19
   L-Rhamnulose 1-phosphate <=> Glycerone-phosphate + L-Lactaldehyde  (cytosol)
   Genes: 1601_._16_._peg_._1347

7. ATP:D-glyceraldehyde 3-phosphotransferase (rxn00780_c), EC 2.7.1.28
   ATP + D-Glyceraldehyde <=> ADP + H+ + Glyceraldehyde3-phosphate  (cytosol)
   Genes: 1601_._16_._peg_._2189

8. D-Mannose 6-phosphate 1,6-phosphomutase (rxn01329_c), EC 5.4.2.8
   D-mannose-6-phosphate <=> D-Mannose1-phosphate  (cytosol)
   Genes: 1601_._16_._peg_._880